Pathway: Pantothenate and CoA biosynthesis - Pseudomonas sp. MT-1
KEGG pathway psmt00770
Organism: Pseudomonas sp. MT-1 (Prokaryotes > Bacteria > other Gammaproteobacteria > Pseudomonas)
Projected from a reference pathway through KEGG orthologs, so not all of it need apply to this organism.
Class: Metabolism > Metabolism of cofactors and vitamins

Pantothenate biosynthesis, valine/L-aspartate => pantothenate (module M00119, complete in this genome)
1. L-Valine <=> 3-Methyl-2-oxobutanoic acid. L-Valine + 2-Oxoglutarate <=> 3-Methyl-2-oxobutanoic acid + L-Glutamate (R01214, EC 2.6.1.42). Catalysed by branched-chain amino acid aminotransferase: MT1_0886.
2. 3-Methyl-2-oxobutanoic acid => 2-Dehydropantoate. 5,10-Methylenetetrahydrofolate + 3-Methyl-2-oxobutanoic acid + H2O <=> Tetrahydrofolate + 2-Dehydropantoate (R01226, EC 2.1.2.11). Catalysed by 3-methyl-2-oxobutanoate hydroxymethyltransferase: MT1_3675.
3. 2-Dehydropantoate <=> (R)-Pantoate. (R)-Pantoate + NADP+ <=> 2-Dehydropantoate + NADPH + H+ (R02472, EC 1.1.1.169). Catalysed by 2-dehydropantoate 2-reductase: MT1_1406, MT1_2068.
4. New starting compound: L-Aspartate => beta-Alanine. L-Aspartate <=> beta-Alanine + CO2 (R00489, EC 4.1.1.11). Catalysed by aspartate 1-decarboxylase: MT1_3677.
5. (R)-Pantoate + beta-Alanine => Pantothenate. ATP + (R)-Pantoate + beta-Alanine <=> AMP + Diphosphate + Pantothenate (R02473, EC 6.3.2.1). Catalysed by pantoate--beta-alanine ligase: MT1_3676.

Coenzyme A biosynthesis, pantothenate => CoA (module M00120, complete in this genome)
1. Pantothenate => D-4'-Phosphopantothenate. ATP + Pantothenate <=> ADP + D-4'-Phosphopantothenate (R03018, EC 2.7.1.33). Catalysed by type III pantothenate kinase: MT1_4144.
2. D-4'-Phosphopantothenate => (R)-4'-Phosphopantothenoyl-L-cysteine. CTP + D-4'-Phosphopantothenate + L-Cysteine <=> CMP + Diphosphate + (R)-4'-Phosphopantothenoyl-L-cysteine (R04231, EC 6.3.2.5). Catalysed by phosphopantothenoylcysteine decarboxylase / phosphopantothenate---cysteine ligase: MT1_4365.
3. (R)-4'-Phosphopantothenoyl-L-cysteine => Pantetheine 4'-phosphate. (R)-4'-Phosphopantothenoyl-L-cysteine <=> Pantetheine 4'-phosphate + CO2 (R03269, EC 4.1.1.36). Catalysed by phosphopantothenoylcysteine decarboxylase / phosphopantothenate---cysteine ligase: MT1_4365.
4. Pantetheine 4'-phosphate <=> Dephospho-CoA. ATP + Pantetheine 4'-phosphate <=> Diphosphate + Dephospho-CoA (R03035, EC 2.7.7.3). Catalysed by pantetheine-phosphate adenylyltransferase: MT1_0711.
5. Dephospho-CoA => CoA. ATP + Dephospho-CoA <=> ADP + CoA (R00130, EC 2.7.1.24). Catalysed by dephospho-CoA kinase: MT1_1280.

Further reactions
Pantetheine 4'-phosphate <=> Dephospho-CoA. Dephospho-CoA + H2O <=> Pantetheine 4'-phosphate + AMP (R03036, EC 3.6.1.9). Catalysed by nucleoside triphosphate diphosphatase: MT1_1723.
CoA + Apo-[acyl-carrier protein] => Acyl-carrier protein + Adenosine 3',5'-bisphosphate. CoA + Apo-[acyl-carrier protein] <=> Adenosine 3',5'-bisphosphate + Acyl-carrier protein (R01625, EC 2.7.8.7). Catalysed by enterobactin synthetase component D / holo-[acyl-carrier protein] synthase: MT1_1715.
Acyl-carrier protein => Pantetheine 4'-phosphate + Apo-[acyl-carrier protein]. Acyl-carrier protein + H2O <=> Pantetheine 4'-phosphate + Apo-[acyl-carrier protein] (R01623, EC 3.1.4.14). Catalysed by acyl carrier protein phosphodiesterase: MT1_3610.
Pyruvate => (S)-2-Acetolactate. (S)-2-Acetolactate + CO2 <=> 2 Pyruvate (R00226, EC 2.2.1.6). Catalysed by acetolactate synthase I/II/III large subunit: MT1_1343; acetolactate synthase I/III small subunit: MT1_1344.
(S)-2-Acetolactate => (R)-2,3-Dihydroxy-3-methylbutanoate. (R)-2,3-Dihydroxy-3-methylbutanoate + NADP+ <=> (S)-2-Acetolactate + NADPH + H+ (R04439, EC 1.1.1.86). Catalysed by ketol-acid reductoisomerase: MT1_1345.
(R)-2,3-Dihydroxy-3-methylbutanoate => 3-Methyl-2-oxobutanoic acid. (R)-2,3-Dihydroxy-3-methylbutanoate <=> 3-Methyl-2-oxobutanoic acid + H2O (R04441, EC 4.2.1.9). Catalysed by dihydroxy-acid dehydratase: MT1_0703.
Pantetheine => Pantetheine 4'-phosphate. ATP + Pantetheine <=> ADP + Pantetheine 4'-phosphate (R02971, EC 2.7.1.33). Catalysed by type III pantothenate kinase: MT1_4144.
N-((R)-Pantothenoyl)-L-cysteine => (R)-4'-Phosphopantothenoyl-L-cysteine. ATP + N-((R)-Pantothenoyl)-L-cysteine <=> ADP + (R)-4'-Phosphopantothenoyl-L-cysteine (R04391, EC 2.7.1.33). Catalysed by type III pantothenate kinase: MT1_4144.

Other genes on the map
/: holo-[acyl-carrier protein] synthase [EC:6.3.2.14 2.7.8.7]

Modules complete in this genome
Valine/isoleucine biosynthesis, pyruvate => valine / 2-oxobutanoate => isoleucine (M00019)
Pantothenate biosynthesis, valine/L-aspartate => pantothenate (M00119)
Coenzyme A biosynthesis, pantothenate => CoA (M00120)
